Tyrosine, Tryptophan, and Phenylalanine Metabolism in an organism or community that the file does not name
Subsystem of I2R16 (sirno/misosoup), a genome-scale metabolic model of an organism or community that the file does not name. It holds 20 reactions and 21 genes.
The model file names no subsystems; reactions are grouped by the subsystem or pathway that their identifiers have in BiGG, VMH, KEGG or MetaCyc, so a group may be only a fragment of its pathway.

1. 3-deoxy-D-arabino-heptulosonate 7-phosphate synthetase (DDPA), EC 2.5.1.54
   D-Erythrose 4-phosphate + H2O + Phosphoenolpyruvate → 2-Dehydro-3-deoxy-D-arabino-heptonate 7-phosphate + Phosphate  (cytosol)
   Genes: SEED_fig_6666666_304747_peg_2637 or SEED_fig_6666666_304747_peg_754

2. 3-dehydroquinate synthase (DHQS), EC 4.2.3.4
   2-Dehydro-3-deoxy-D-arabino-heptonate 7-phosphate → 3-Dehydroquinate + Phosphate  (cytosol)
   Genes: SEED_fig_6666666_304747_peg_2414

3. 3-dehydroquinate dehydratase, irreversible (DHQTi), EC 4.2.1.10
   3-Dehydroquinate → 3-Dehydroshikimate + H2O  (cytosol)
   Genes: SEED_fig_6666666_304747_peg_2541

4. Shikimate dehydrogenase (SHK3Dr), EC 1.1.1.282
   3-Dehydroshikimate + H+ + Nicotinamide adenine dinucleotide phosphate - reduced ⇌ Nicotinamide adenine dinucleotide phosphate + Shikimate  (cytosol)
   Genes: SEED_fig_6666666_304747_peg_1779

5. Shikimate kinase (SHKK), EC 2.7.1.71
   ATP + Shikimate → ADP + H+ + Shikimate 5-phosphate  (cytosol)
   Genes: SEED_fig_6666666_304747_peg_2415

6. 3-phosphoshikimate 1-carboxyvinyltransferase (PSCVT), EC 2.5.1.19
   Phosphoenolpyruvate + Shikimate 5-phosphate ⇌ 5-O-(1-Carboxyvinyl)-3-phosphoshikimate + Phosphate  (cytosol)
   Genes: SEED_fig_6666666_304747_peg_868

7. Chorismate synthase (CHORS), EC 4.2.3.5
   5-O-(1-Carboxyvinyl)-3-phosphoshikimate → Chorismate + Phosphate  (cytosol)
   Genes: SEED_fig_6666666_304747_peg_3835

8. Anthranilate synthase (ANS), EC 4.1.3.27
   Chorismate + L-Glutamine → Anthranilate + L-Glutamate + H+ + Pyruvate  (cytosol)
   Genes: SEED_fig_6666666_304747_peg_2022 or SEED_fig_6666666_304747_peg_915 or SEED_fig_6666666_304747_peg_916 or (SEED_fig_6666666_304747_peg_914 and SEED_fig_6666666_304747_peg_915) or (SEED_fig_6666666_304747_peg_914 and SEED_fig_6666666_304747_peg_916)

9. Anthranilate phosphoribosyltransferase (ANPRT), EC 2.4.2.18
   Anthranilate + 5-Phospho-alpha-D-ribose 1-diphosphate → Diphosphate + N-(5-Phospho-D-ribosyl)anthranilate  (cytosol)
   Genes: SEED_fig_6666666_304747_peg_2200 or SEED_fig_6666666_304747_peg_915 or SEED_fig_6666666_304747_peg_916

10. Phosphoribosylanthranilate isomerase (irreversible) (PRAIi), EC 5.3.1.24
   N-(5-Phospho-D-ribosyl)anthranilate → 1-(2-Carboxyphenylamino)-1-deoxy-D-ribulose 5-phosphate  (cytosol)
   Genes: SEED_fig_6666666_304747_peg_917

11. Indole-3-glycerol-phosphate synthase (IGPS), EC 4.1.1.48
   1-(2-Carboxyphenylamino)-1-deoxy-D-ribulose 5-phosphate + H+ → C'-(3-Indolyl)-glycerol 3-phosphate + CO2 + H2O  (cytosol)
   Genes: SEED_fig_6666666_304747_peg_917

12. Tryptophan synthase (indoleglycerol phosphate) (TRPS1), EC 4.2.1.20
   C'-(3-Indolyl)-glycerol 3-phosphate + L-Serine → Glyceraldehyde 3-phosphate + H2O + L-Tryptophan  (cytosol)
   Genes: SEED_fig_6666666_304747_peg_918 and SEED_fig_6666666_304747_peg_919

13. Tryptophan synthase (indoleglycerol phosphate) (TRPS3), EC 4.2.1.20
   C'-(3-Indolyl)-glycerol 3-phosphate → Glyceraldehyde 3-phosphate + Indole  (cytosol)
   Genes: SEED_fig_6666666_304747_peg_918 and SEED_fig_6666666_304747_peg_919

14. Tryptophan synthase (indole) (TRPS2), EC 4.2.1.20
   Indole + L-Serine → H2O + L-Tryptophan  (cytosol)
   Genes: SEED_fig_6666666_304747_peg_918 and SEED_fig_6666666_304747_peg_919

15. Phenylalanine transaminase (PHETA1), EC 2.6.1.9
   2-Oxoglutarate + L-Phenylalanine ⇌ L-Glutamate + Phenylpyruvate  (cytosol)
   Genes: SEED_fig_6666666_304747_peg_1806 or SEED_fig_6666666_304747_peg_2557 or SEED_fig_6666666_304747_peg_3793

16. Tyrosine transaminase (TYRTA), EC 2.6.1.1, 2.6.1.5, 2.6.1.57
   2-Oxoglutarate + L-Tyrosine ⇌ 3-(4-Hydroxyphenyl)pyruvate + L-Glutamate  (cytosol)
   Genes: SEED_fig_6666666_304747_peg_3793

17. Indolepyruvate ferredoxin oxidoreductase (phenylpyvurate) (IOR2b)
   Coenzyme A + Phenylpyruvate + Ferredoxin (oxidized form 4:2) ⇌ CO2 + H+ + Phenylacetyl-CoA + Ferredoxin (reduced form 4:2)  (cytosol)

18. Chorismate mutase (CHORM), EC 5.4.99.5
   Chorismate → Prephenate  (cytosol)
   Genes: SEED_fig_6666666_304747_peg_2636 or SEED_fig_6666666_304747_peg_3812

19. Prephenate dehydrogenase (PPND), EC 1.3.1.12
   Nicotinamide adenine dinucleotide + Prephenate → 3-(4-Hydroxyphenyl)pyruvate + CO2 + Nicotinamide adenine dinucleotide - reduced  (cytosol)
   Genes: SEED_fig_6666666_304747_peg_2636

20. Prephenate dehydratase (PPNDH), EC 4.2.1.91
   H+ + Prephenate → CO2 + H2O + Phenylpyruvate  (cytosol)
   Genes: SEED_fig_6666666_304747_peg_3812